Cardiolipin Biosynthesis CL(10:0/12:0/i-15:0/16:0) (SMP0176840, PW178532)

Organism: Homo sapiens
Category: Metabolic

Summary:
Cardiolipin (CL) is an important component of the inner mitochondrial membrane where it constitutes about 20% of the total lipid composition. It is essential for the optimal function of numerous enzymes that are involved in mitochondrial energy metabolism (Wikipedia). Cardiolipin biosynthesis occurs mainly in the mitochondria, but there also exists an alternative synthesis route for CDP-diacylglycerol that takes place in the endoplasmic reticulum. This second route may supplement this pathway. All membrane-localized enzymes are coloured dark green in the image. First, dihydroxyacetone phosphate (or glycerone phosphate) from glycolysis is used by the cytosolic enzyme glycerol-3-phosphate dehydrogenase [NAD(+)] to synthesize sn-glycerol 3-phosphate. Second, the mitochondrial outer membrane enzyme glycerol-3-phosphate acyltransferase esterifies an acyl-group to the sn-1 position of sn-glycerol 3-phosphate to form 1-acyl-sn-glycerol 3-phosphate (lysophosphatidic acid or LPA). Third, the enzyme 1-acyl-sn-glycerol-3-phosphate acyltransferase converts LPA into phosphatidic acid (PA or 1,2-diacyl-sn-glycerol 3-phosphate) by esterifying an acyl-group to the sn-2 position of the glycerol backbone. PA is then transferred to the inner mitochondrial membrane to continue cardiolipin synthesis. Fourth, magnesium-dependent phosphatidate cytidylyltransferase catalyzes the conversion of PA into CDP-diacylglycerol. Fifth, CDP-diacylglycerol--glycerol-3-phosphate 3-phosphatidyltransferase synthesizes phosphatidylglycerophosphate (PGP). Sixth, phosphatidylglycerophosphatase and protein-tyrosine phosphatase dephosphorylates PGP to form phosphatidylglycerol (PG). Last, cardiolipin synthase catalyzes the synthesis of cardiolipin by transferring a phosphatidyl group from a second CDP-diacylglycerol to PG. It requires a divalent metal cation cofactor.

Proteins:
Glycerol-3-phosphate dehydrogenase [NAD(+)], cytoplasmic (GPD1, P21695); 1-Acyl-sn-glycerol-3-phosphate acyltransferase epsilon (AGPAT5, Q9NUQ2); Phosphatidate cytidylyltransferase 2 (CDS2, O95674); CDP-diacylglycerol--glycerol-3-phosphate 3-phosphatidyltransferase, mitochondrial (PGS1, Q32NB8); Phosphatidylglycerophosphatase and protein-tyrosine phosphatase 1 (PTPMT1, Q8WUK0); Cardiolipin synthase (CRLS1, Q9UJA2); Glycerol-3-phosphate acyltransferase

Genes in the diagram:
GPAM

Metabolites:
CDP-DG(10:0/12:0); Coenzyme A; Cytidine monophosphate; Cytidine triphosphate; Decanoyl-CoA; Dihydroxyacetone phosphate; Glycerol 3-phosphate; Hydrogen Ion; Lauroyl-CoA; LysoPA(10:0/0:0); NAD; NADH; PA(10:0/12:0); PG(16:0/16:0); PGP(10:0/12:0); Phosphate; Pyrophosphate; Water

Reactions among these elements:
1. Dihydroxyacetone phosphate + NADH => Glycerol 3-phosphate + NAD; catalysed by Glycerol-3-phosphate dehydrogenase [NAD(+)], cytoplasmic (GPD1)
2. Decanoyl-CoA + Glycerol 3-phosphate => Coenzyme A + LysoPA(10:0/0:0); catalysed by Glycerol-3-phosphate acyltransferase (GPAM), glycerol-3-phosphate acyltransferase
3. LysoPA(10:0/0:0) + Lauroyl-CoA => Coenzyme A + PA(10:0/12:0); catalysed by 1-Acyl-sn-glycerol-3-phosphate acyltransferase epsilon

References:
PMID 16678169, PMID 21173190, PMID 22409430, PMID 16460752, PMID 24549054, PMID 7772607, PMID 14702039, PMID 17974005